Metabolic pathways - Burkholderia thailandensis USAMRU Malaysia #20 (part 9 of 9)
KEGG pathway bthm01100
Organism: Burkholderia thailandensis USAMRU Malaysia #20 (Prokaryotes > Bacteria > Betaproteobacteria > Burkholderia)
Projected from a reference pathway through KEGG orthologs, so not all of it need apply to this organism.
Only part of this genome's gene assignments is listed here.

[Further reactions]
- D-Ribose <=> D-Ribose 5-phosphate. ATP + D-Ribose <=> ADP + D-Ribose 5-phosphate (R01051, EC 2.7.1.15). Catalysed by ribokinase: rbsK (BTRA_2429).
- ADP-ribose <=> D-Ribose 5-phosphate. ADP-ribose + H2O <=> AMP + D-Ribose 5-phosphate (R01054, EC 3.6.1.13, 3.6.1.-). Catalysed by ADP-ribose diphosphatase: BTRA_2927.
- Butanal <=> Butanoyl-CoA. Butanal + CoA + NAD+ <=> Butanoyl-CoA + NADH + H+ (R01172, EC 1.2.1.10). Catalysed by acetaldehyde dehydrogenase: BTRA_5625.
- O-Acetyl-L-homoserine <=> L-Homocysteine. O-Acetyl-L-homoserine + Hydrogen sulfide <=> L-Homocysteine + Acetate (R01287, EC 2.5.1.49). Catalysed by O-acetylhomoserine (thiol)-lyase: BTRA_4873.
- Acyl-[acyl-carrier protein] <=> trans-2,3-Dehydroacyl-[acyl-carrier protein]. Acyl-[acyl-carrier protein] + NADP+ <=> trans-2,3-Dehydroacyl-[acyl-carrier protein] + NADPH + H+ (R01404, EC 1.3.1.10). Catalysed by enoyl-[acyl-carrier protein] reductase I: fabI.
- 5-Methylcytosine <=> Thymine. 5-Methylcytosine + H2O <=> Thymine + Ammonia (R01411, EC 3.5.4.1). Catalysed by cytosine/creatinine deaminase: BTRA_4040.
- D-Xylose <=> D-Xylonolactone. D-Xylose + NAD+ <=> D-Xylonolactone + NADH + H+ (R01429, EC 1.1.1.175). Catalysed by D-xylose 1-dehydrogenase: BTRA_1085.
- D-Xylose <=> D-Xylulose (R01432, EC 5.3.1.5). Catalysed by xylose isomerase: xylA.
- Cob(I)alamin <=> Cobamide coenzyme. ATP + Cob(I)alamin <=> Triphosphate + Cobamide coenzyme (R01492, EC 2.5.1.17). Catalysed by cob(I)alamin adenosyltransferase: BTRA_1193; cob(I)alamin adenosyltransferase: cobO.
- Deoxycytidine <=> dCMP. dCMP + H2O <=> Deoxycytidine + Orthophosphate (R01664, EC 3.1.3.5). Catalysed by 5'/3'-nucleotidase: surE.
- Pyridoxal <=> Pyridoxamine. Pyridoxamine + H2O + Oxygen <=> Pyridoxal + Ammonia + Hydrogen peroxide (R01710, EC 1.4.3.5). Catalysed by pyridoxamine 5'-phosphate oxidase: pdxH.
- Pyridoxal <=> Pyridoxine. Pyridoxine + Oxygen <=> Pyridoxal + Hydrogen peroxide (R01711, EC 1.4.3.5). Catalysed by pyridoxamine 5'-phosphate oxidase: pdxH.
- (R)-S-Lactoylglutathione <=> (R)-Lactate. (R)-S-Lactoylglutathione + H2O <=> Glutathione + (R)-Lactate (R01736, EC 3.1.2.6). Catalysed by hydroxyacylglutathione hydrolase: gloB (BTRA_2794), BTRA_723.
- 2-Keto-D-gluconic acid <=> D-Gluconic acid. D-Gluconic acid + NADP+ <=> 2-Keto-D-gluconic acid + NADPH + H+ (R01739, EC 1.1.1.215). Catalysed by glyoxylate/hydroxypyruvate/2-ketogluconate reductase: BTRA_1617, ghrB.
- O-Acetyl-L-homoserine <=> L-Homoserine. Acetyl-CoA + L-Homoserine <=> CoA + O-Acetyl-L-homoserine (R01776, EC 2.3.1.31). Catalysed by homoserine O-acetyltransferase/O-succinyltransferase: metX.
- Quinate <=> 3-Dehydroquinate. Quinate + NAD+ <=> 3-Dehydroquinate + NADH + H+ (R01872, EC 1.1.1.24). Catalysed by quinate/shikimate dehydrogenase (NAD+): BTRA_4728.
- D-Glucosamine <=> D-Glucosamine 6-phosphate. ATP + D-Glucosamine <=> ADP + D-Glucosamine 6-phosphate (R01961, EC 2.7.1.8). Catalysed by glucosamine kinase: BTRA_681.
- O-Acetyl-L-homoserine <=> L-Homocysteine. O-Acetyl-L-homoserine + Thiosulfate + Thioredoxin + H+ <=> L-Homocysteine + Sulfite + Thioredoxin disulfide + Acetate (R02026). Catalysed by O-acetylhomoserine (thiol)-lyase: BTRA_4873.
- Imidazole-4-acetaldehyde <=> Imidazole-4-acetate. Imidazole-4-acetaldehyde + NAD+ + H2O <=> Imidazole-4-acetate + NADH + H+ (R04065, EC 1.2.1.3). Catalysed by aldehyde dehydrogenase (NAD+): BTRA_2229, BTRA_3141.
- Nicotinamide-beta-riboside <=> Nicotinamide D-ribonucleotide. Nicotinamide D-ribonucleotide + H2O <=> Nicotinamide-beta-riboside + Orthophosphate (R02323, EC 3.1.3.5). Catalysed by 5'/3'-nucleotidase: surE.
- Nicotinamide D-ribonucleotide <=> NAD+. ATP + Nicotinamide D-ribonucleotide <=> Diphosphate + NAD+ (R00137, EC 2.7.7.18). Catalysed by nicotinate-nucleotide adenylyltransferase: BTRA_2993.
- Nicotinamide D-ribonucleotide <=> Nicotinate D-ribonucleotide. Nicotinamide D-ribonucleotide + H2O <=> Nicotinate D-ribonucleotide + Ammonia (R02322, EC 3.5.1.42). Catalysed by nicotinamide-nucleotide amidase: ygaD (BTRA_1088).
- 2,4-Diketo-3-deoxy-L-fuconate <=> (S)-Lactate. 2,4-Diketo-3-deoxy-L-fuconate + H2O <=> (S)-Lactate + Pyruvate (R10691, EC 3.7.1.26). Catalysed by 2,4-didehydro-3-deoxy-L-rhamnonate hydrolase: BTRA_4078, BTRA_4877.
- Deoxycytidine <=> Deoxyuridine. Deoxycytidine + H2O <=> Deoxyuridine + Ammonia (R02485, EC 3.5.4.5). Catalysed by cytidine deaminase: cdd.
- Deoxyuridine <=> dUMP. dUMP + H2O <=> Deoxyuridine + Orthophosphate (R02102, EC 3.1.3.5). Catalysed by 5'/3'-nucleotidase: surE.
- Deoxyuridine <=> Uracil. Deoxyuridine + Orthophosphate <=> Uracil + 2-Deoxy-D-ribose 1-phosphate (R02484, EC 2.4.2.4). Catalysed by thymidine phosphorylase: deoA.
- (R)-Lactaldehyde <=> Methylglyoxal. (R)-Lactaldehyde + NAD+ <=> Methylglyoxal + NADH + H+ (R02527, EC 1.1.1.79). Catalysed by glyoxylate/hydroxypyruvate reductase: ghrA.
- (R)-S-Lactoylglutathione <=> Methylglyoxal. (R)-S-Lactoylglutathione <=> Glutathione + Methylglyoxal (R02530, EC 4.4.1.5). Catalysed by lactoylglutathione lyase: gloA (BTRA_3463).
- beta-D-Fructose 6-phosphate <=> alpha-D-Glucose 6-phosphate. alpha-D-Glucose 6-phosphate <=> beta-D-Fructose 6-phosphate (R02740, EC 5.3.1.9). Catalysed by glucose-6-phosphate isomerase: BTRA_2093.
- 2-Deoxy-D-ribose 5-phosphate <=> D-Glyceraldehyde 3-phosphate. 2-Deoxy-D-ribose 5-phosphate <=> D-Glyceraldehyde 3-phosphate + Acetaldehyde (R01066, EC 4.1.2.4). Catalysed by deoxyribose-phosphate aldolase: deoC (BTRA_5462).
- 2-Deoxy-D-ribose 5-phosphate <=> Deoxyribose. 2-Deoxy-D-ribose 5-phosphate + ADP <=> Deoxyribose + ATP (R02750, EC 2.7.1.15, 2.7.1.229). Catalysed by ribokinase: rbsK; deoxyribokinase: rbsK (BTRA_4127).
- 3-Oxoacyl-[acyl-carrier protein] <=> (3R)-3-Hydroxyacyl-[acyl-carrier protein]. (3R)-3-Hydroxyacyl-[acyl-carrier protein] + NADP+ <=> 3-Oxoacyl-[acyl-carrier protein] + NADPH + H+ (R02767, EC 1.1.1.100). Catalysed by 3-oxoacyl-[acyl-carrier protein] reductase: fabG, BTRA_2988, BTRA_3142, BTRA_4140, BTRA_4479, BTRA_5376.
- (3R)-3-Hydroxyacyl-[acyl-carrier protein] <=> trans-2,3-Dehydroacyl-[acyl-carrier protein]. (3R)-3-Hydroxyacyl-[acyl-carrier protein] <=> trans-2,3-Dehydroacyl-[acyl-carrier protein] + H2O (R10208, EC 4.2.1.59). Catalysed by 3-hydroxyacyl-[acyl-carrier-protein] dehydratase: fabZ.
- UDP-N-acetylmuramoyl-L-alanine <=> UDP-N-acetylmuramoyl-L-alanyl-D-glutamate. ATP + UDP-N-acetylmuramoyl-L-alanine + D-Glutamate <=> ADP + Orthophosphate + UDP-N-acetylmuramoyl-L-alanyl-D-glutamate (R02783, EC 6.3.2.9). Catalysed by UDP-N-acetylmuramoylalanine--D-glutamate ligase: murD (BTRA_1020).
- UDP-N-acetylmuramoyl-L-alanyl-gamma-D-glutamyl-L-lysine <=> UDPMurNAc(oyl-L-Ala-D-gamma-Glu-L-Lys-D-Ala-D-Ala). ATP + UDP-N-acetylmuramoyl-L-alanyl-gamma-D-glutamyl-L-lysine + D-Alanyl-D-alanine <=> ADP + Orthophosphate + UDPMurNAc(oyl-L-Ala-D-gamma-Glu-L-Lys-D-Ala-D-Ala) (R04573, EC 6.3.2.10). Catalysed by UDP-N-acetylmuramoyl-tripeptide--D-alanyl-D-alanine ligase: murF.
- UDPMurNAc(oyl-L-Ala-D-gamma-Glu-L-Lys-D-Ala-D-Ala) <=> MurAc(oyl-L-Ala-D-gamma-Glu-L-Lys-D-Ala-D-Ala)-diphospho-undecaprenol. UDPMurNAc(oyl-L-Ala-D-gamma-Glu-L-Lys-D-Ala-D-Ala) + di-trans,poly-cis-Undecaprenyl phosphate <=> UMP + MurAc(oyl-L-Ala-D-gamma-Glu-L-Lys-D-Ala-D-Ala)-diphospho-undecaprenol (R05629, EC 2.7.8.13). Catalysed by phospho-N-acetylmuramoyl-pentapeptide-transferase: mraY.
- MurAc(oyl-L-Ala-D-gamma-Glu-L-Lys-D-Ala-D-Ala)-diphospho-undecaprenol <=> Undecaprenyl-diphospho-N-acetylmuramoyl-(N-acetylglucosamine)-L-alanyl-gamma-D-glutamyl-L-lysyl-D-alanyl-D-alanine. MurAc(oyl-L-Ala-D-gamma-Glu-L-Lys-D-Ala-D-Ala)-diphospho-undecaprenol + UDP-N-acetyl-alpha-D-glucosamine <=> Undecaprenyl-diphospho-N-acetylmuramoyl-(N-acetylglucosamine)-L-alanyl-gamma-D-glutamyl-L-lysyl-D-alanyl-D-alanine + UDP (R05662, EC 2.4.1.227). Catalysed by UDP-N-acetylglucosamine--N-acetylmuramyl-(pentapeptide) pyrophosphoryl-undecaprenol N-acetylglucosamine transferase: murG.
- XTP <=> Xanthosine 5'-phosphate. XTP + H2O <=> Xanthosine 5'-phosphate + Diphosphate (R02720, EC 3.6.1.66). Catalysed by XTP/dITP diphosphohydrolase: rdgB.
- D-Sorbitol <=> L-Sorbose. D-Sorbitol + FAD <=> FADH2 + L-Sorbose (R02925, EC 1.1.99.21). Catalysed by D-sorbitol/glycerol dehydrogenase (acceptor) large subunit: polS.
- Pantetheine <=> Pantetheine 4'-phosphate. ATP + Pantetheine <=> ADP + Pantetheine 4'-phosphate (R02971, EC 2.7.1.33). Catalysed by type III pantothenate kinase: coaX.
- UDP-N-acetylmuramoyl-L-alanine <=> UDP-N-acetylmuramate. ATP + UDP-N-acetylmuramate + L-Alanine <=> ADP + Orthophosphate + UDP-N-acetylmuramoyl-L-alanine (R03193, EC 6.3.2.8). Catalysed by UDP-N-acetylmuramate--alanine ligase: murC (BTRA_1023).
- 4-Trimethylammoniobutanal <=> 4-Trimethylammoniobutanoate. 4-Trimethylammoniobutanal + NAD+ + H2O <=> 4-Trimethylammoniobutanoate + NADH + H+ (R03283, EC 1.2.1.3). Catalysed by aldehyde dehydrogenase (NAD+): BTRA_2229, BTRA_3141.
- 3-Hydroxyphenylacetate <=> 3,4-Dihydroxyphenylacetate. 3-Hydroxyphenylacetate + Oxygen + NADH + H+ <=> 3,4-Dihydroxyphenylacetate + NAD+ + H2O (R03299, EC 1.14.14.9). Catalysed by flavin reductase (NADH): hpaC.
- 2-Carboxy-2,5-dihydro-5-oxofuran-2-acetate <=> 3-Carboxy-cis,cis-muconate (R03307, EC 5.5.1.2). Catalysed by 3-carboxy-cis,cis-muconate cycloisomerase: pcaB (BTRA_5099).
- 3-Carboxy-cis,cis-muconate <=> 3,4-Dihydroxybenzoate. 3,4-Dihydroxybenzoate + Oxygen <=> 3-Carboxy-cis,cis-muconate (R01631, EC 1.13.11.3). Catalysed by protocatechuate 3,4-dioxygenase, alpha subunit: pcaG (BTRA_4511); protocatechuate 3,4-dioxygenase, beta subunit: pcaH (BTRA_4510).
- 2-Carboxy-2,5-dihydro-5-oxofuran-2-acetate <=> 2-Oxo-2,3-dihydrofuran-5-acetate. 2-Carboxy-2,5-dihydro-5-oxofuran-2-acetate <=> 2-Oxo-2,3-dihydrofuran-5-acetate + CO2 (R03470, EC 4.1.1.44). Catalysed by 4-carboxymuconolactone decarboxylase: BTRA_2168, BTRA_4216, BTRA_5028, pcaC (BTRA_5101).
- 2',3'-Cyclic AMP <=> 3'-AMP. 2',3'-Cyclic AMP + H2O <=> 3'-AMP (R03537, EC 3.1.4.16). Catalysed by 2',3'-cyclic-nucleotide 2'-phosphodiesterase / 3'-nucleotidase: cpdB (BTRA_207).
- 3'-AMP <=> Adenosine. 3'-AMP + H2O <=> Adenosine + Orthophosphate (R01562, EC 3.1.3.6). Catalysed by 2',3'-cyclic-nucleotide 2'-phosphodiesterase / 3'-nucleotidase: cpdB; 5'/3'-nucleotidase: surE.
- 2',3'-Cyclic UMP <=> 3'-UMP. 2',3'-Cyclic UMP + H2O <=> 3'-UMP (R03538, EC 3.1.4.16). Catalysed by 2',3'-cyclic-nucleotide 2'-phosphodiesterase / 3'-nucleotidase: cpdB.
- 3'-UMP <=> Uridine. 3'-UMP + H2O <=> Uridine + Orthophosphate (R01877, EC 3.1.3.6). Catalysed by 2',3'-cyclic-nucleotide 2'-phosphodiesterase / 3'-nucleotidase: cpdB; 5'/3'-nucleotidase: surE.
- Cyanate <=> Carbamate. Cyanate + H+ + HCO3- <=> CO2 + Carbamate (R03546, EC 4.2.1.104). Catalysed by cyanate lyase: cynS (BTRA_1100).
- Carbamate <=> Carbamoyl phosphate. ATP + Carbamate <=> ADP + Carbamoyl phosphate (R01395, EC 2.7.2.2, 6.3.5.5). Catalysed by carbamate kinase: arcC; carbamoyl-phosphate synthase large subunit: carB; carbamoyl-phosphate synthase small subunit: carA.
- L-Selenocysteine <=> L-Alanine + Hydrogen selenide. L-Selenocysteine + Reduced acceptor <=> Hydrogen selenide + L-Alanine + Acceptor (R03599, EC 4.4.1.16). Catalysed by cysteine desulfurase / selenocysteine lyase: sufS (BTRA_1711).
- Hydrogen selenide <=> Selenophosphoric acid. ATP + Hydrogen selenide + H2O <=> AMP + Selenophosphoric acid + Orthophosphate (R03595, EC 2.7.9.3). Catalysed by selenide, water dikinase: selD (BTRA_4787).
- Selenophosphoric acid <=> L-Selenocysteinyl-tRNA(Sec). L-Seryl-tRNA(Sec) + Selenophosphoric acid <=> L-Selenocysteinyl-tRNA(Sec) + Orthophosphate (R08219, EC 2.9.1.1). Catalysed by L-seryl-tRNA(Ser) seleniumtransferase: selA (BTRA_3498).
- Glutaminyl-tRNA <=> L-Glutamine. ATP + L-Glutamine + tRNA(Gln) <=> AMP + Diphosphate + Glutaminyl-tRNA (R03652, EC 6.1.1.18). Catalysed by glutaminyl-tRNA synthetase: glnS (BTRA_2614).
- 5,6-Dihydroxyindole <=> Indole-5,6-quinone. 2 5,6-Dihydroxyindole + Oxygen <=> 2 Indole-5,6-quinone + 2 H2O (R04884, EC 1.14.18.1). Catalysed by tyrosinase: melO.
- Phylloquinone <=> Phylloquinol. Phylloquinone + NADH + H+ <=> Phylloquinol + NAD+ (R03816, EC 1.6.5.2). Catalysed by NAD(P)H dehydrogenase (quinone): wrbA, BTRA_768.
- Glutaminyl-tRNA <=> L-Glutamyl-tRNA(Gln). Glutaminyl-tRNA + L-Glutamate + Orthophosphate + ADP <=> L-Glutamyl-tRNA(Gln) + L-Glutamine + ATP + H2O (R03905, EC 6.3.5.7). Catalysed by aspartyl-tRNA(Asn)/glutamyl-tRNA(Gln) amidotransferase subunit A: BTRA_1521, gatA (BTRA_427); aspartyl-tRNA(Asn)/glutamyl-tRNA(Gln) amidotransferase subunit B: gatB (BTRA_426); aspartyl-tRNA(Asn)/glutamyl-tRNA(Gln) amidotransferase subunit C: gatC (BTRA_428).
- 2',3'-Cyclic CMP <=> 3'-CMP. 2',3'-Cyclic CMP + H2O <=> 3'-CMP (R03929, EC 3.1.4.16). Catalysed by 2',3'-cyclic-nucleotide 2'-phosphodiesterase / 3'-nucleotidase: cpdB.
- 3'-CMP <=> Cytidine. 3'-CMP + H2O <=> Cytidine + Orthophosphate (R02370, EC 3.1.3.6). Catalysed by 2',3'-cyclic-nucleotide 2'-phosphodiesterase / 3'-nucleotidase: cpdB; 5'/3'-nucleotidase: surE.
- 3-Hydroxyisovaleryl-CoA <=> 3-Methylcrotonyl-CoA. 3-Hydroxyisovaleryl-CoA <=> 3-Methylcrotonyl-CoA + H2O (R04137, EC 4.2.1.17). Catalysed by enoyl-CoA hydratase: BTRA_1000; 3-hydroxyacyl-CoA dehydrogenase / enoyl-CoA hydratase / 3-hydroxybutyryl-CoA epimerase: BTRA_481.
- 2-Aminoethylphosphonate <=> Phosphonoacetaldehyde. 2-Aminoethylphosphonate + Pyruvate <=> Phosphonoacetaldehyde + L-Alanine (R04152, EC 2.6.1.37). Catalysed by 2-aminoethylphosphonate-pyruvate transaminase: BTRA_4582, phnW (BTRA_4726).
- Globoside <=> alpha-D-Galactosyl-(1->4)-beta-D-galactosyl-(1->4)-beta-D-glucosyl-(1<->1)-ceramide. alpha-D-Galactosyl-(1->4)-beta-D-galactosyl-(1->4)-beta-D-glucosyl-(1<->1)-ceramide + N-Acetyl-D-galactosamine <=> Globoside + H2O (R04184, EC 3.2.1.52). Catalysed by hexosaminidase: chb.
- (2S,3S)-3-Hydroxy-2-methylbutanoyl-CoA <=> 2-Methylacetoacetyl-CoA. (2S,3S)-3-Hydroxy-2-methylbutanoyl-CoA + NAD+ <=> 2-Methylacetoacetyl-CoA + NADH + H+ (R04203, EC 1.1.1.35). Catalysed by 3-hydroxyacyl-CoA dehydrogenase / enoyl-CoA hydratase / 3-hydroxybutyryl-CoA epimerase: BTRA_481.
- (2S,3S)-3-Hydroxy-2-methylbutanoyl-CoA <=> 2-Methylbut-2-enoyl-CoA. (2S,3S)-3-Hydroxy-2-methylbutanoyl-CoA <=> 2-Methylbut-2-enoyl-CoA + H2O (R04204, EC 4.2.1.17). Catalysed by enoyl-CoA hydratase: BTRA_1000; 3-hydroxyacyl-CoA dehydrogenase / enoyl-CoA hydratase / 3-hydroxybutyryl-CoA epimerase: BTRA_481.
- 2-Methylbut-2-enoyl-CoA <=> (S)-2-Methylbutanoyl-CoA. (S)-2-Methylbutanoyl-CoA + Acceptor <=> 2-Methylbut-2-enoyl-CoA + Reduced acceptor (R03172, EC 1.3.8.7). Catalysed by acyl-CoA dehydrogenase: BTRA_2321, BTRA_2920, BTRA_46, BTRA_5348, BTRA_5362, BTRA_5572.
- O-1-Alk-1-enyl-2-acyl-sn-glycero-3-phosphoethanolamine <=> 1-Alkenyl-2-acylglycerol. O-1-Alk-1-enyl-2-acyl-sn-glycero-3-phosphoethanolamine + H2O <=> 1-Alkenyl-2-acylglycerol + Ethanolamine phosphate (R07381, EC 3.1.4.3). Catalysed by phospholipase C: BTRA_1679, BTRA_262, BTRA_4043, BTRA_4523, BTRA_5133.
- N-Acetyl-D-galactosaminyl-(N-acetylneuraminyl)-D-galactosyl-D-glucosylceramide <=> GM3. N-Acetyl-D-galactosaminyl-(N-acetylneuraminyl)-D-galactosyl-D-glucosylceramide + H2O <=> GM3 + N-Acetyl-D-galactosamine (R04586, EC 3.2.1.52). Catalysed by hexosaminidase: chb.
- 3-(3-Hydroxyphenyl)propanoic acid <=> 3-(2,3-Dihydroxyphenyl)propanoate. 3-(3-Hydroxyphenyl)propanoic acid + Oxygen + NADH + H+ <=> 3-(2,3-Dihydroxyphenyl)propanoate + H2O + NAD+ (R06786, EC 1.14.13.127). Catalysed by 3-(3-hydroxy-phenyl)propionate hydroxylase: BTRA_1295.
- Phenylpropanoate <=> cis-3-(Carboxy-ethyl)-3,5-cyclo-hexadiene-1,2-diol. Phenylpropanoate + Oxygen + NADH + H+ <=> cis-3-(Carboxy-ethyl)-3,5-cyclo-hexadiene-1,2-diol + NAD+ (R06782, EC 1.14.12.19). Catalysed by 3-phenylpropionate/trans-cinnamate dioxygenase ferredoxin reductase component: BTRA_4184; 3-phenylpropionate/trans-cinnamate dioxygenase ferredoxin component: BTRA_4172.
- 5-Hydroxyindoleacetaldehyde <=> 5-Hydroxyindoleacetate. 5-Hydroxyindoleacetaldehyde + NAD+ + H2O <=> 5-Hydroxyindoleacetate + H+ + NADH (R04903, EC 1.2.1.3). Catalysed by aldehyde dehydrogenase (NAD+): BTRA_2229, BTRA_3141.
- L-Selenocystathionine <=> Selenohomocysteine. L-Selenocystathionine + H2O <=> Selenohomocysteine + Ammonia + Pyruvate (R04941, EC 4.4.1.13). Catalysed by cysteine-S-conjugate beta-lyase: metC.
- Selenohomocysteine <=> L-Selenomethionine. Selenohomocysteine + 5-Methyltetrahydropteroyltri-L-glutamate <=> L-Selenomethionine + Tetrahydropteroyltri-L-glutamate (R09365, EC 2.1.1.13, 2.1.1.14). Catalysed by 5-methyltetrahydrofolate--homocysteine methyltransferase: BTRA_221, metH; 5-methyltetrahydropteroyltriglutamate--homocysteine methyltransferase: metE.
- L-Selenomethionine <=> Methaneselenol. L-Selenomethionine + H2O <=> Methaneselenol + Ammonia + 2-Oxobutanoate (R04770, EC 4.4.1.11). Catalysed by methionine-gamma-lyase: BTRA_4191.
- L-Selenomethionine <=> Selenomethionyl-tRNA(Met). ATP + L-Selenomethionine + tRNA(Met) <=> AMP + Diphosphate + Selenomethionyl-tRNA(Met) (R04773, EC 6.1.1.10). Catalysed by methionyl-tRNA synthetase: metG (BTRA_3162).
- GA2 <=> Lactosylceramide. GA2 + H2O <=> Lactosylceramide + N-Acetyl-D-galactosamine (R03492, EC 3.2.1.52). Catalysed by hexosaminidase: chb.
- 2',3'-Cyclic GMP <=> Guanosine 3'-phosphate. 2',3'-Cyclic GMP + H2O <=> Guanosine 3'-phosphate (R05135, EC 3.1.4.16). Catalysed by 2',3'-cyclic-nucleotide 2'-phosphodiesterase / 3'-nucleotidase: cpdB.
- Guanosine 3'-phosphate <=> Guanosine. Guanosine 3'-phosphate + H2O <=> Guanosine + Orthophosphate (R02148, EC 3.1.3.6). Catalysed by 2',3'-cyclic-nucleotide 2'-phosphodiesterase / 3'-nucleotidase: cpdB; 5'/3'-nucleotidase: surE.
- trans-3-Chloroacrylic acid <=> trans-3-Chloroallyl aldehyde. trans-3-Chloroallyl aldehyde + H2O <=> trans-3-Chloroacrylic acid + 2 H+ (R05237, EC 1.2.1.3). Catalysed by aldehyde dehydrogenase (NAD+): BTRA_2229, BTRA_3141.
- trans-3-Chloroallyl aldehyde <=> trans-3-Chloro-2-propene-1-ol. trans-3-Chloro-2-propene-1-ol + NAD+ <=> trans-3-Chloroallyl aldehyde + NADH + H+ (R05233, EC 1.1.1.1). Catalysed by S-(hydroxymethyl)glutathione dehydrogenase / alcohol dehydrogenase: BTRA_3330; alcohol dehydrogenase, propanol-preferring: BTRA_5481, BTRA_5511; alcohol dehydrogenase: BTRA_2295.
- cis-3-Chloroacrylic acid <=> cis-3-Chloroallyl aldehyde. cis-3-Chloroallyl aldehyde + H2O <=> cis-3-Chloroacrylic acid + 2 H+ (R05238, EC 1.2.1.3). Catalysed by aldehyde dehydrogenase (NAD+): BTRA_2229, BTRA_3141.
- cis-3-Chloroallyl aldehyde <=> cis-3-Chloro-2-propene-1-ol. cis-3-Chloro-2-propene-1-ol + NAD+ <=> cis-3-Chloroallyl aldehyde + NADH + H+ (R05234, EC 1.1.1.1). Catalysed by S-(hydroxymethyl)glutathione dehydrogenase / alcohol dehydrogenase: BTRA_3330; alcohol dehydrogenase, propanol-preferring: BTRA_5481, BTRA_5511; alcohol dehydrogenase: BTRA_2295.
- Chloroacetic acid <=> Chloroacetaldehyde. Chloroacetaldehyde + NAD+ + H2O <=> Chloroacetic acid + NADH + H+ (R05286, EC 1.2.1.3). Catalysed by aldehyde dehydrogenase (NAD+): BTRA_2229, BTRA_3141.
- Chloroacetic acid <=> Glycolate. Chloroacetic acid + H2O <=> Glycolate + Hydrochloric acid (R05287, EC 3.8.1.2, 3.8.1.3). Catalysed by 2-haloacid dehalogenase: dehII (BTRA_1959), dehII (BTRA_5558); haloacetate dehalogenase: BTRA_271.
- cis-2-Chloro-4-carboxymethylenebut-2-en-1,4-olide <=> 2-Chloromaleylacetate. cis-2-Chloro-4-carboxymethylenebut-2-en-1,4-olide + H2O <=> 2-Chloromaleylacetate (R05511, EC 3.1.1.45). Catalysed by carboxymethylenebutenolidase: BTRA_5665.
- Biuret <=> Urea-1-carboxylate. Biuret + H2O <=> Urea-1-carboxylate + Ammonia (R05563, EC 3.5.1.84). Catalysed by biuret amidohydrolase: BTRA_5518.
- D-Arabitol <=> D-Xylulose. D-Arabitol + NAD+ <=> D-Xylulose + NADH + H+ (R05604, EC 1.1.1.11). Catalysed by D-arabinitol 4-dehydrogenase: BTRA_3313.
- D-Galactarate <=> 5-Dehydro-4-deoxy-D-glucarate. D-Galactarate <=> 5-Dehydro-4-deoxy-D-glucarate + H2O (R05608, EC 4.2.1.42). Catalysed by galactarate dehydratase: garD (BTRA_386).
- Cobalt-precorrin 3 <=> Cobalt-precorrin 4. Cobalt-precorrin 3 + S-Adenosyl-L-methionine <=> Cobalt-precorrin 4 + S-Adenosyl-L-homocysteine (R05809, EC 2.1.1.131). Catalysed by cobalt-precorrin 5A hydrolase / cobalt-factor III methyltransferase / precorrin-3B C17-methyltransferase: cobJ.
- L-Allothreonine <=> Glycine. L-Allothreonine <=> Glycine + Acetaldehyde (R06171, EC 4.1.2.48). Catalysed by threonine aldolase: ltaE.
- (R,R)-Tartaric acid <=> 2-Hydroxy-3-oxosuccinate. (R,R)-Tartaric acid + NAD+ <=> 2-Hydroxy-3-oxosuccinate + NADH + H+ (R06180, EC 1.1.1.93). Catalysed by tartrate dehydrogenase/decarboxylase / D-malate dehydrogenase: BTRA_5064.
- 15(S)-HPETE <=> Arachidonate. Arachidonate + Oxygen <=> 15(S)-HPETE (R01593, EC 1.13.11.33). Catalysed by arachidonate 15-lipoxygenase: lox (BTRA_2312).
- 2-Fluorobenzoate <=> 2-Fluorocyclohexadiene-cis,cis-1,2-diol-1-carboxylate. 2-Fluorobenzoate + NADH + H+ + Oxygen <=> 2-Fluorocyclohexadiene-cis,cis-1,2-diol-1-carboxylate + NAD+ (R08100, EC 1.14.12.10). Catalysed by benzoate/toluate 1,2-dioxygenase subunit alpha: benA; benzoate/toluate 1,2-dioxygenase subunit beta: benB; benzoate/toluate 1,2-dioxygenase reductase component: benC.
- 3-Fluorobenzoate <=> 5-Fluorocyclohexadiene-cis,cis-1,2-diol-1-carboxylate. 3-Fluorobenzoate + NADH + H+ + Oxygen <=> 5-Fluorocyclohexadiene-cis,cis-1,2-diol-1-carboxylate + NAD+ (R08109, EC 1.14.12.10). Catalysed by benzoate/toluate 1,2-dioxygenase subunit alpha: benA; benzoate/toluate 1,2-dioxygenase subunit beta: benB; benzoate/toluate 1,2-dioxygenase reductase component: benC.
- 5-Fluorocyclohexadiene-cis,cis-1,2-diol-1-carboxylate <=> 4-Fluorocatechol. 5-Fluorocyclohexadiene-cis,cis-1,2-diol-1-carboxylate + NAD+ <=> 4-Fluorocatechol + NADH + CO2 + H+ (R08112, EC 1.3.1.25). Catalysed by dihydroxycyclohexadiene carboxylate dehydrogenase: BTRA_5521.
- 4-Fluorocatechol <=> 3-Fluoro-cis,cis-muconate. 4-Fluorocatechol + Oxygen <=> 3-Fluoro-cis,cis-muconate (R08115, EC 1.13.11.1). Catalysed by catechol 1,2-dioxygenase: catA.
- 3-Fluoro-cis,cis-muconate <=> 4-Fluoromuconolactone (R08116, EC 5.5.1.1). Catalysed by muconate cycloisomerase: catB.
- 4-Fluoromuconolactone <=> 2-Maleylacetate. 4-Fluoromuconolactone + H2O <=> 2-Maleylacetate + Hydrofluoric acid (R08121, EC 3.1.1.45). Catalysed by carboxymethylenebutenolidase: BTRA_5665.
- 4-Fluorobenzoate <=> 4-Fluorocyclohexadiene-cis,cis-1,2-diol-1-carboxylate. 4-Fluorobenzoate + NADH + H+ + Oxygen <=> 4-Fluorocyclohexadiene-cis,cis-1,2-diol-1-carboxylate + NAD+ (R08110, EC 1.14.12.10). Catalysed by benzoate/toluate 1,2-dioxygenase subunit alpha: benA; benzoate/toluate 1,2-dioxygenase subunit beta: benB; benzoate/toluate 1,2-dioxygenase reductase component: benC.
- 4-Fluorocyclohexadiene-cis,cis-1,2-diol-1-carboxylate <=> 4-Fluorocatechol. 4-Fluorocyclohexadiene-cis,cis-1,2-diol-1-carboxylate + NAD+ <=> 4-Fluorocatechol + NADH + CO2 + H+ (R08113, EC 1.3.1.25). Catalysed by dihydroxycyclohexadiene carboxylate dehydrogenase: BTRA_5521.
- FADH2 <=> FAD. FADH2 + NAD+ <=> FAD + NADH + H+ (R09748, EC 1.5.1.36). Catalysed by flavin reductase (NADH): hpaC.
- Reduced riboflavin <=> Riboflavin. Reduced riboflavin + NAD+ <=> Riboflavin + NADH + H+ (R09750, EC 1.5.1.36). Catalysed by flavin reductase (NADH): hpaC.
- 1D-chiro-Inositol <=> 1-Keto-D-chiro-inositol. 1D-chiro-Inositol + NAD+ <=> 1-Keto-D-chiro-inositol + NADH + H+ (R09951, EC 1.1.1.369). Catalysed by myo-inositol 2-dehydrogenase / D-chiro-inositol 1-dehydrogenase: BTRA_2590, idhA.
- scyllo-Inositol <=> 2,4,6/3,5-Pentahydroxycyclohexanone. scyllo-Inositol + NADP+ <=> 2,4,6/3,5-Pentahydroxycyclohexanone + NADPH + H+ (R09954, EC 1.1.1.-). Catalysed by scyllo-inositol 2-dehydrogenase (NADP+): BTRA_2470.
- Linamarin <=> Acetone cyanohydrin. Linamarin + H2O <=> Acetone cyanohydrin + beta-D-Glucose (R10040, EC 3.2.1.21). Catalysed by beta-glucosidase: BTRA_3507.
- 2-Dehydro-3-deoxy-L-fuconate <=> 2,4-Diketo-3-deoxy-L-fuconate. 2-Dehydro-3-deoxy-L-fuconate + NAD+ <=> 2,4-Diketo-3-deoxy-L-fuconate + NADH + H+ (R10690, EC 1.1.1.434). Catalysed by 2-dehydro-3-deoxy-L-fuconate 4-dehydrogenase: BTRA_4077.
- Propan-2-ol <=> Acetone. Propan-2-ol + NAD+ <=> Acetone + NADH + H+ (R10703, EC 1.1.1.-). Catalysed by alcohol dehydrogenase: BTRA_4116.
- L-Allothreonine <=> L-2-Amino-3-oxobutanoic acid. L-Allothreonine + NADP+ <=> L-2-Amino-3-oxobutanoic acid + NADPH + H+ (R10851, EC 1.1.1.381). Catalysed by 3-hydroxy acid dehydrogenase / malonic semialdehyde reductase: ydfG.
- (S)-2-Aminobutanoate <=> 2-Oxobutanoate. (S)-2-Aminobutanoate + 2-Oxoglutarate <=> 2-Oxobutanoate + L-Glutamate (R10991, EC 2.6.1.42). Catalysed by branched-chain amino acid aminotransferase: ilvE.
- (S)-2-Aminobutanoate <=> gamma-L-Glutamyl-L-2-aminobutyrate. ATP + L-Glutamate + (S)-2-Aminobutanoate <=> ADP + Orthophosphate + gamma-L-Glutamyl-L-2-aminobutyrate (R10993, EC 6.3.2.2). Catalysed by glutamate---cysteine ligase: gshA.
- gamma-L-Glutamyl-L-2-aminobutyrate <=> Ophthalmate. ATP + gamma-L-Glutamyl-L-2-aminobutyrate + Glycine <=> ADP + Orthophosphate + Ophthalmate (R10994, EC 6.3.2.3). Catalysed by glutathione synthase: gshB.
- H. pylori KDO2-lipid IVA <=> Stearoyl-KDO2-lipid IVA. Octadecanoyl-[acyl-carrier protein] + H. pylori KDO2-lipid IVA <=> Stearoyl-KDO2-lipid IVA + Acyl-carrier protein (R12193, EC 2.3.1.-). Catalysed by Kdo2-lipid IVA lauroyltransferase/acyltransferase: BTRA_403.
- Acyl-[acyl-carrier protein] <=> Acyl phosphate. Acyl-[acyl-carrier protein] + Orthophosphate <=> Acyl phosphate + Acyl-carrier protein (R12240, EC 2.3.1.274). Catalysed by phosphate acyltransferase: plsX (BTRA_1633).
- Daidzin <=> Daidzein. Daidzin + H2O <=> Daidzein + beta-D-Glucose (R13051, EC 3.2.1.21). Catalysed by beta-glucosidase: BTRA_3507.
- beta-L-Fucopyranose <=> L-Fucono-1,5-lactone. beta-L-Fucopyranose + NADP+ <=> L-Fucono-1,5-lactone + NADPH + H+ (R13105, EC 1.1.1.435). Catalysed by L-fucose dehydrogenase: BTRA_4079.
- Acyl-[acyl-carrier protein] + Malonyl-[acyl-carrier protein] <=> 3-Oxoacyl-[acyl-carrier protein] + CO2 + Acyl-carrier protein (R02768, EC 2.3.1.179). Catalysed by 3-oxoacyl-[acyl-carrier-protein] synthase II: fabF.

[Other genes on the map]
- BTRA_4063: cytochrome C and Quinol oxidase polypeptide I family protein [K00404; EC 7.1.1.9]
- BTRA_4062: cytochrome c family protein [K00405]
- petA (BTRA_907): ubiquinol-cytochrome c reductase, iron-sulfur subunit [K00411; EC 7.1.1.8]
- BTRA_908: cytochrome b/b6/petD family protein [K00412]
- BTRA_909: cytochrome C1 family protein [K00413]
- BTRA_126: cyd operon protein YbgT [K00424; EC 7.1.1.7]
- BTRA_2268: cyd operon protein YbgT [K00424; EC 7.1.1.7]
- BTRA_3240: fatty acid desaturase family protein [K00507; EC 1.14.19.1]
- BTRA_5335: fatty acid desaturase family protein [K00507; EC 1.14.19.1]
- BTRA_5338: fatty acid desaturase family protein [K00507; EC 1.14.19.1]
- BTRA_4321: HAD ATPase, P-type, IC family protein [K01535; EC 7.1.2.1]
- BTRA_5476: ATP synthase A chain family protein [K02108]
- atpB (BTRA_573): ATP synthase F0, A subunit [K02108]
- BTRA_5478: ATP synthase delta (OSCP) subunit [K02109]
- atpF (BTRA_575): ATP synthase F0, B subunit [K02109]
- atpE (BTRA_5477): ATP synthase F0, C subunit [K02110]
- atpE (BTRA_574): ATP synthase F0, C subunit [K02110]
- atpA (BTRA_5479): ATP synthase F1, alpha subunit [K02111; EC 7.1.2.2, 7.2.2.1]
- atpA (BTRA_577): ATP synthase F1, alpha subunit [K02111; EC 7.1.2.2, 7.2.2.1]
- atpD (BTRA_5472): ATP synthase F1, beta subunit [K02112; EC 7.1.2.2, 7.2.2.1]
- atpD (BTRA_579): ATP synthase F1, beta subunit [K02112; EC 7.1.2.2, 7.2.2.1]
- atpH (BTRA_576): ATP synthase F1, delta subunit [K02113]
- BTRA_5473: ATP synthase, Delta/Epsilon chain, beta-sandwich domain protein [K02114]
- atpC (BTRA_580): ATP synthase F1, epsilon subunit [K02114]
- BTRA_5480: ATP synthase family protein [K02115]
- atpG (BTRA_578): ATP synthase F1, gamma subunit [K02115]
- BTRA_152: cytochrome c oxidase assembly CtaG/Cox11 family protein [K02258]
- ctaD (BTRA_153): cytochrome c oxidase, subunit I [K02274; EC 7.1.1.9]
- BTRA_2886: cytochrome C and Quinol oxidase polypeptide I family protein [K02274; EC 7.1.1.9]
- coxB (BTRA_154): cytochrome c oxidase, subunit II [K02275; EC 7.1.1.9]
- BTRA_2133: cytochrome C oxidase subunit II, periplasmic domain protein [K02275; EC 7.1.1.9]
- BTRA_2887: cytochrome C oxidase subunit II, periplasmic domain protein [K02275; EC 7.1.1.9]
- BTRA_150: cytochrome c oxidase subunit III family protein [K02276; EC 7.1.1.9]
- cyoC (BTRA_1703): cytochrome o ubiquinol oxidase, subunit III [K02299]
- cyoC (BTRA_5531): cytochrome o ubiquinol oxidase, subunit III [K02299]
- cyoD (BTRA_1702): cytochrome o ubiquinol oxidase subunit IV [K02300]
- cyoD (BTRA_5532): cytochrome o ubiquinol oxidase subunit IV [K02300]
- rfaC (BTRA_1372): lipopolysaccharide heptosyltransferase I [K02841; EC 2.4.99.23]
- rfaC (BTRA_1477): lipopolysaccharide heptosyltransferase I [K02841; EC 2.4.99.23]
- rfaF (BTRA_3358): lipopolysaccharide heptosyltransferase II [K02843; EC 2.4.99.24]
- rfaQ (BTRA_3015): putative lipopolysaccharide heptosyltransferase III [K02849; EC 2.4.99.25]
- BTRA_1016: penicillin binding transpeptidase domain protein [K03587; EC 3.4.16.4]
- BTRA_4436: penicillin binding transpeptidase domain protein [K03587; EC 3.4.16.4]
- mtgA (BTRA_1075): monofunctional biosynthetic peptidoglycan transglycosylase [K03814; EC 2.4.99.28]
- BTRA_5663: pyridine nucleotide-disulfide oxidoreductase family protein [K03885; EC 1.6.5.9]
- BTRA_2046: penicillin-binding , 1A family protein [K05366; EC 2.4.99.28, 3.4.16.4]
- BTRA_4819: penicillin-binding , 1A family protein [K05366; EC 2.4.99.28, 3.4.16.4]
- BTRA_5001: penicillin binding transpeptidase domain protein [K05366; EC 2.4.99.28, 3.4.16.4]
- BTRA_856: penicillin-binding , 1A family protein [K05366; EC 2.4.99.28, 3.4.16.4]
- pbpC (BTRA_4097): penicillin-binding protein 1C [K05367; EC 2.4.99.28]
- mrdA (BTRA_432): penicillin-binding protein 2 [K05515; EC 3.4.16.4]
- BTRA_199: D-alanyl-D-alanine carboxypeptidase family protein [K07258; EC 3.4.16.4]
- dacB (BTRA_3344): D-alanyl-D-alanine carboxypeptidase\/D-alanyl-D-alanine-endopeptidase [K07259; EC 3.4.16.4, 3.4.21.-]
- cyt (BTRA_3191): cytochrome c-552 [K08738]
- BTRA_5509: cytochrome c family protein [K08738]
- pH_c-552 (BTRA_729): cytochrome c [K08738]
- BTRA_2375: FAD-NAD(P)-binding family protein [K10531; EC 1.14.13.195, 1.14.13.196]
- BTRA_4604: metallo-beta-lactamase superfamily protein [K20257; EC 3.1.2.32]
- BTRA_1723: 2-(all-trans-polyprenyl)phenol 6-hydroxylase (prephenate) accessory factor UbiT [K24843]
- BTRA_279: N-acylglucosamine 2-epimerase family protein [K29027; EC 5.3.1.7]
- BTRA_4080: hypothetical protein [K29028; EC 5.1.3.29]

[Modules complete in this genome]
- Valine/isoleucine biosynthesis, pyruvate => valine / 2-oxobutanoate => isoleucine (M00019)
- Serine biosynthesis, glycerate-3P => serine (M00020)
- Shikimate pathway, phosphoenolpyruvate + erythrose-4P => chorismate (M00022)
- Tryptophan biosynthesis, chorismate => tryptophan (M00023)
- Phenylalanine biosynthesis, chorismate => phenylpyruvate => phenylalanine (M00024)
- Tetrahydrofolate biosynthesis, GTP => THF (M00126)
- Histidine biosynthesis, PRPP => histidine (M00026)
- Ornithine biosynthesis, glutamate => ornithine (M00028)
- De novo purine biosynthesis, PRPP + glutamine => IMP (M00048)
- Adenine ribonucleotide biosynthesis, IMP => ADP,ATP (M00049)
- Guanine ribonucleotide biosynthesis, IMP => GDP,GTP (M00050)
- Pyrimidine ribonucleotide biosynthesis, UMP => UDP/UTP,CDP/CTP (M00052)
- Deoxyribonucleotide biosynthesis, ADP/GDP/CDP/UDP => dATP/dGTP/dCTP/dUTP (M00053)
- Leucine degradation, leucine => acetoacetate + acetyl-CoA (M00036)
- beta-Oxidation, acyl-CoA synthesis (M00086)
- CMP-KDO biosynthesis, ribulose-5P => CMP-KDO (M00063)
- ADP-LDmanHep biosynthesis, sedoheptulose-7P => ADP-LDmanHep (M00064)
- Cytochrome bd ubiquinol oxidase (M00153)
- Tyrosine degradation, tyrosine => homogentisate (M00044)
- Histidine degradation, histidine => N-formiminoglutamate => glutamate (M00045)
- NADH:quinone oxidoreductase, prokaryotes (M00144)
- Succinate dehydrogenase, prokaryotes (M00149)
- Citrate cycle, first carbon oxidation, oxaloacetate => 2-oxoglutarate (M00010)
- Citrate cycle, second carbon oxidation, 2-oxoglutarate => oxaloacetate (M00011)
- Glyoxylate cycle (M00012)
- Glycolysis, core module involving three-carbon compounds (M00002)
- Gluconeogenesis, oxaloacetate => fructose-6P (M00003)
- Pentose phosphate pathway (Pentose phosphate cycle) (M00004)
- PRPP biosynthesis, ribose-5P => PRPP (M00005)
- Pentose phosphate pathway, oxidative phase, glucose-6P => ribulose-5P (M00006)
- Glycolysis (Embden-Meyerhof pathway), glucose => pyruvate (M00001)
- NAD biosynthesis, aspartate => quinolinate => NAD (M00115)
- Ubiquinone biosynthesis, prokaryotes, chorismate (+ polyprenyl-PP) => ubiquinol (M00117)
- Glutathione biosynthesis, glutamate => glutathione (M00118)
- Pantothenate biosynthesis, valine/L-aspartate => pantothenate (M00119)
- Pentose phosphate pathway, non-oxidative phase, fructose-6P => ribose-5P (M00007)
- Entner-Doudoroff pathway, glucose-6P => glyceraldehyde-3P + pyruvate (M00008)
- Citrate cycle (TCA cycle, Krebs cycle) (M00009)
- Proline biosynthesis, glutamate => proline (M00015)
- Lysine biosynthesis, succinyl-DAP pathway, aspartate => lysine (M00016)
- Threonine biosynthesis, aspartate => homoserine => threonine (M00018)
- Coenzyme A biosynthesis, pantothenate => CoA (M00120)
- Heme biosynthesis, plants and bacteria, glutamate => heme (M00121)
- Cobalamin biosynthesis, cobyrinate a,c-diamide => cobalamin (M00122)
- Biotin biosynthesis, pimeloyl-ACP/CoA => biotin (M00123)
- Acylglycerol degradation (M00098)
- Assimilatory sulfate reduction, sulfate => H2S (M00176)
- Homoprotocatechuate degradation, homoprotocatechuate => 2-oxohept-3-enedioate (M00533)
- Cytochrome bc1 complex respiratory unit (M00151)
- Cytochrome c oxidase, prokaryotes (M00155)
- UDP-Glc biosynthesis, Glc => UDP-Glc (M00549)
- Galactonate degradation, De Ley-Doudoroff pathway, galactonate => glycerate-3P (M00552)
- Betaine biosynthesis, choline => betaine (M00555)
- Glycine cleavage system (M00621)
- Cytochrome o ubiquinol oxidase (M00417)
- Assimilatory nitrate reduction, nitrate => ammonia (M00531)
- Dissimilatory nitrate reduction, nitrate => ammonia (M00530)
- Benzoate degradation, benzoate => catechol / methylbenzoate => methylcatechol (M00551)
- Anthranilate degradation, anthranilate => catechol (M00637)
- Catechol ortho-cleavage, catechol => 3-oxoadipate (M00568)
- Isoleucine biosynthesis, threonine => 2-oxobutanoate => isoleucine (M00570)
- F-type ATPase, prokaryotes and chloroplasts (M00157)
- Phosphate acetyltransferase-acetate kinase pathway, acetyl-CoA => acetate (M00579)
- Leucine biosynthesis, 2-oxoisovalerate => 2-oxoisocaproate (M00432)
- Fatty acid biosynthesis, initiation (M00082)
- Fatty acid biosynthesis, elongation (M00083)
- CAM (Crassulacean acid metabolism), dark (M00168)
- Pyruvate oxidation, pyruvate => acetyl-CoA (M00307)
- beta-Oxidation (M00087)
- Phosphatidylcholine (PC) biosynthesis, PE => PC (M00091)
- Phosphatidylethanolamine (PE) biosynthesis, PA => PS => PE (M00093)
- Arginine biosynthesis, ornithine => arginine (M00844)
- dTDP-L-Rha biosynthesis, Glc-1P => dTDP-L-Rha (M00793)
- Arginine succinyltransferase pathway, arginine => glutamate (M00879)
- Lipoic acid biosynthesis, plants and bacteria, octanoyl-ACP => dihydrolipoyl-E2/H (M00881)
- Molybdenum cofactor biosynthesis, GTP => molybdenum cofactor (M00880)
- Pyrimidine deoxyribonucleotide biosynthesis, UDP => dTTP (M00938)
- Betaine degradation, bacteria, betaine => pyruvate (M00975)
- Proline degradation, proline => glutamate (M00970)
- Guanine ribonucleotide degradation, GMP => Urate (M00959)
- UDP-GlcNAc biosynthesis, prokaryotes, Fru-6P => UDP-GlcNAc (M00909)
- Adenine ribonucleotide degradation, AMP => Urate (M00958)
- Thiamine salvage pathway, HMP/HET => TMP (M00899)
- Ubiquinone biosynthesis, O2-independent, prokaryotes, chorismate (+ polyprenyl-PP) => ubiquinol (M00989)
- UDP-MurNAc biosynthesis, Fru-6P => UDP-MurNAc (M00995)
- PreQ1 biosynthesis, GTP => 7-Aminomethyl-7-deazaguanine (M00988)
- GDP-D-Rha4N biosynthesis, Fru-6P => GDP-D-Rha4N (M01006)
- UDP-MurNAc biosynthesis, anhMurNAc => UDP-MurNAc (M00996)
- Methylcitrate cycle (M00982)
- GDP-Man biosynthesis, Fru-6P => GDP-Man (M01000)
- GDP-6-deoxy-Tal biosynthesis, GDP-Man => GDP-6-deoxy-Tal (M01019)
